2015_07_30_model (marichards/methanococcus): Coenzyme A Biosynthesis; Branched Chain Amino Acid Biosynthesis
Organism: an organism or community that the file does not name
5 reactions and 2 genes.

1. (R)-2,3-Dihydroxy-3-methylpentanoate:NADP+ oxidoreductase (rxn03435_c0), EC 1.1.1.86
   NADP + 2_3-Dihydroxy-3-methylvalerate <-> H + NADPH + R-3-Hydroxy-3-methyl-2-oxopentanoate  (cytosol)
   Genes: mmp0654

2. (S)-2-Aceto-2-hydroxybutanoate:NADP+ oxidoreductase (isomerizing) (rxn03436_c0), EC 1.1.1.86, 5.4.99.3
   2-Aceto-2-hydroxybutanoate <-> R-3-Hydroxy-3-methyl-2-oxopentanoate  (cytosol)
   Genes: mmp0654

3. 2,3-Dihydroxy-3-methylbutanoate:NADP+ oxidoreductase (isomerizing) (rxn02186_c0), EC 1.1.1.86
   H + NADPH + ALCTT <-> NADP + 2_3-Dihydroxy-isovalerate  (cytosol)
   Genes: mmp0654

4. (R)-2,3-Dihydroxy-3-methylbutanoate:NADP+ oxidoreductase (rxn03068_c0), EC 1.1.1.86
   NADP + 2_3-Dihydroxy-isovalerate <-> H + NADPH + 2-Oxo-3-hydroxyisovalerate  (cytosol)
   Genes: mmp0654

5. (R)-Pantoate:NADP+ 2-oxidoreductase (rxn01790_c0), EC 1.1.1.169
   NADP + Pantoate <-> H + NADPH + 2-Dehydropantoate  (cytosol)
   Genes: mmp0672 or mmp0654